EMBL GEMs Arcobacter faecis AF1078: TCA cycle
Organism: Arcobacter faecis AF1078
4 reactions and 5 genes.
The model file names no subsystems; reactions are grouped by the subsystem or pathway that their identifiers have in BiGG, VMH, KEGG or MetaCyc, so a group may be only a fragment of its pathway.

reaction | equation | compartment | EC | gene rule | PMID
PC: Pyruvate carboxylase | ATP + Bicarbonate + Pyruvate => ADP + H+ + Oxaloacetate + Phosphate | cytosol | 6.4.1.1 | WP_026805268.1 | -
PDHcr: Pyruvate dehydrogenase (dihydrolipoamide dehydrogenase) reversible | NAD+ + Dihydrolipoamide => H+ + NADH + Lipoamide | cytosol | 1.8.1.4 | - | -
FRD5 | Fumarate + Menaquinol 6 => Succinate + Menaquinone 6 | cytosol | 1.3.99.1 | WP_026805138.1 and WP_026805139.1 and WP_026805140.1 | -
MDH4 | L-Malate + Menaquinone 6 => Oxaloacetate + Menaquinol 6 | cytosol | 1.1.99.16 | WP_026805992.1 | -